Metabolism of xenobiotics by cytochrome P450 in an organism or community that the file does not name
Subsystem of iCyp752 (Fxe/biomodels), a genome-scale metabolic model of an organism or community that the file does not name. It holds 18 reactions and 3 genes.
The model file names no subsystems; reactions are grouped by the subsystem or pathway that their identifiers have in BiGG, VMH, KEGG or MetaCyc, so a group may be only a fragment of its pathway.

reaction | equation | compartment | EC | gene rule | PMID
rxn04894: 2,2-Dichloroacetaldehyde:glutathione R-transferase | S-(2,2-Dichloro-1-hydroxy)ethyl glutathione → GSH + 2,2-Dichloroacetaldehyde | cytosol | 2.5.1.18 | (PCC8801_1387) and (PCC8801_3749) and (PCC8801_4110) | -
rxn04919: 2-Bromoacetaldehyde:glutathione R-transferase | GSH + 2-Bromoacetaldehyde ⇌ H+ + HBr + S-(Formylmethyl)glutathione | cytosol | 2.5.1.18 | (PCC8801_1387) and (PCC8801_3749) and (PCC8801_4110) | -
rxn04916: 1,2-Dibromoethane:glutathione R-transferase | GSH + 1,2-Dibromoethane ⇌ H+ + 2 HBr + Glutathione episulfonium ion | cytosol | 2.5.1.18 | (PCC8801_1387) and (PCC8801_3749) and (PCC8801_4110) | -
rxn04903: Trichloroethene:glutathione R-transferase | GSH + TCE ⇌ H+ + Cl- + DCVG | cytosol | 2.5.1.18 | (PCC8801_1387) and (PCC8801_3749) and (PCC8801_4110) | -
rxn04896: Chloroacetyl chloride:glutathione R-transferase | GSH + Chloroacetyl chloride ⇌ H+ + Cl- + S-(2-Chloroacetyl)glutathione | cytosol | 2.5.1.18 | (PCC8801_1387) and (PCC8801_3749) and (PCC8801_4110) | -
rxn04895: 1,1-Dichloroethylene epoxide:glutathione R-transferase | GSH + 2,2-Dichlorooxirane ⇌ H+ + Cl- + 2-(S-Glutathionyl)acetyl chloride | cytosol | 2.5.1.18 | (PCC8801_1387) and (PCC8801_3749) and (PCC8801_4110) | -
rxn07181: 2-(S-Glutathionyl)acetyl chloride:glutathione R-transferase | GSH + 2-(S-Glutathionyl)acetyl chloride ⇌ H+ + Cl- + 2-(S-Glutathionyl)acetyl glutathione | cytosol | 2.5.1.18 | (PCC8801_1387) and (PCC8801_3749) and (PCC8801_4110) | -
rxn04887: Benzo[a]pyrene-7,8-diol:glutathione R-transferase | GSH + Benzo[a]pyrene-7,8-diol ⇌ H2O + 7,8-Dihydro-7-hydroxy-8-S-glutathionyl-benzo[a]pyrene | cytosol | 2.5.1.18 | (PCC8801_1387) and (PCC8801_3749) and (PCC8801_4110) | -
rxn04886: Benzo[a]pyrene-4,5-oxide:glutathione R-transferase | GSH + Benzo[a]pyrene-4,5-oxide ⇌ 4,5-Dihydro-4-hydroxy-5-S-glutathionyl-benzo[a]pyrene | cytosol | 2.5.1.18 | (PCC8801_1387) and (PCC8801_3749) and (PCC8801_4110) | -
rxn04873: Bromobenzene-2,3-oxide:glutathione R-transferase | GSH + Bromobenzene-2,3-oxide ⇌ 2,3-Dihydro-2-S-glutathionyl-3-hydroxy bromobenzene | cytosol | 2.5.1.18 | (PCC8801_1387) and (PCC8801_3749) and (PCC8801_4110) | -
rxn04872: Bromobenzene-3,4-oxide:glutathione R-transferase | GSH + Bromobenzene-3,4-oxide ⇌ 3,4-Dihydro-3-hydroxy-4-S-glutathionyl bromobenzene | cytosol | 2.5.1.18 | (PCC8801_1387) and (PCC8801_3749) and (PCC8801_4110) | -
rxn04833: 1-Nitronaphthalene-5,6-oxide:glutathione R-transferase | GSH + 1-Nitronaphthalene-5,6-oxide ⇌ 1-Nitro-5-glutathionyl-6-hydroxy-5,6-dihydronaphthalene | cytosol | 2.5.1.18 | (PCC8801_1387) and (PCC8801_3749) and (PCC8801_4110) | -
rxn04832: 1-Nitronaphthalene-5,6-oxide:glutathione R-transferase | GSH + 1-Nitronaphthalene-5,6-oxide ⇌ 1-Nitro-5-hydroxy-6-glutathionyl-5,6-dihydronaphthalene | cytosol | 2.5.1.18 | (PCC8801_1387) and (PCC8801_3749) and (PCC8801_4110) | -
rxn04831: 1-Nitronaphthalene-7,8-oxide:glutathione R-transferase | GSH + 1-Nitronaphthalene-7,8-oxide ⇌ 1-Nitro-7-glutathionyl-8-hydroxy-7,8-dihydronaphthalene | cytosol | 2.5.1.18 | (PCC8801_1387) and (PCC8801_3749) and (PCC8801_4110) | -
rxn04830: 1-Nitronaphthalene-7,8-oxide:glutathione R-transferase | GSH + 1-Nitronaphthalene-7,8-oxide ⇌ 1-Nitro-7-hydroxy-8-glutathionyl-7,8-dihydronaphthalene | cytosol | 2.5.1.18 | (PCC8801_1387) and (PCC8801_3749) and (PCC8801_4110) | -
rxn04811: RX:glutathione R-transferase | GSH + (1S,2R)-Naphthalene epoxide ⇌ (1S)-Hydroxy-(2S)-glutathionyl-1,2-dihydronaphthalene | cytosol | 2.5.1.18 | (PCC8801_1387) and (PCC8801_3749) and (PCC8801_4110) | -
rxn04810: RX:glutathione R-transferase | GSH + (1S,2R)-Naphthalene epoxide ⇌ (1R)-Glutathionyl-(2R)-hydroxy-1,2-dihydronaphthalene | cytosol | 2.5.1.18 | (PCC8801_1387) and (PCC8801_3749) and (PCC8801_4110) | -
rxn04809: RX:glutathione R-transferase | GSH + (1R,2S)-Naphthalene epoxide ⇌ (1R)-Hydroxy-(2R)-glutathionyl-1,2-dihydronaphthalene | cytosol | 2.5.1.18 | (PCC8801_1387) and (PCC8801_3749) and (PCC8801_4110) | -